Cysteine and methionine metabolism in Desulfovibrio magneticus (strain ATCC 700980 / DSM 13731 / RS-1)
Subsystem of Path2Models BMID000000141608, a genome-scale metabolic model of Desulfovibrio magneticus (strain ATCC 700980 / DSM 13731 / RS-1). It holds 37 reactions and 42 genes.
The model assigns no subsystems; reactions are grouped by the KEGG pathway of their KEGG reaction, so a group may be only a fragment of its pathway. Arrows are two-way because the pipeline did not curate directions.

- ATP + L-aspartate(1-) ⇌ 4-phosphonato-L-aspartic acid(2-) + ADP in the intracellular. ATP:L-aspartate 4-phosphotransferase (EC 2.7.2.4), encoded by DMR_17890 or MetaCyc_GHJL_1808_MONOMER. KEGG R00480.
- H(+) + 4-phosphonato-L-aspartic acid(2-) + NADPH ⇌ L-aspartate 4-semialdehyde + NADP(+) + phosphate in the intracellular. L-Aspartate-4-semialdehyde:NADP+ oxidoreductase (phosphorylating) (EC 1.2.1.11), encoded by DMR_16050 or MetaCyc_GHJL_1619_MONOMER. KEGG R02291.
- H(+) + NADH(2-) + L-aspartate 4-semialdehyde ⇌ L-homoserine zwitterion + NAD(+) in the intracellular. L-Homoserine:NAD+ oxidoreductase (EC 1.1.1.3), encoded by DMR_28990. KEGG R01773.
- H(+) + L-aspartate 4-semialdehyde + NADPH ⇌ L-homoserine zwitterion + NADP(+) in the intracellular. L-homoserine:NADP+ oxidoreductase (EC 1.1.1.3), encoded by DMR_28990 or MetaCyc_GHJL_2929_MONOMER. KEGG R01775.
- CoA + O-acetyl-L-homoserine zwitterion ⇌ acetyl-CoA(4-) + L-homoserine zwitterion in the intracellular. Acetyl-CoA:L-homoserine O-acetyltransferase (EC 2.3.1.31), encoded by DMR_15680 or MetaCyc_GHJL_1582_MONOMER. KEGG R01776.
- CoA + O-acetyl-L-serine zwitterion ⇌ acetyl-CoA(4-) + L-serine in the intracellular. acetyl-CoA:L-serine O-acetyltransferase (EC 2.3.1.30), encoded by DMR_17130 or DMR_37080 or MetaCyc_GHJL_1731_MONOMER or MetaCyc_GHJL_3756_MONOMER. KEGG R00586.
- 2-aminoacrylic acid + H2O ⇌ L-serine in the intracellular. L-Serine hydro-lyase (EC 4.3.1.17), encoded by DMR_15470. KEGG R00590.
- H2O + L-cystathionine dizwitterion ⇌ homocysteine zwitterion + L-serine in the intracellular. L-serine hydro-lyase (adding homocysteine; L-cystathionine-forming) (EC 4.2.1.22), encoded by MetaCyc_GHJL_1730_MONOMER or MetaCyc_GHJL_3109_MONOMER or MetaCyc_GHJL_3762_MONOMER. KEGG R01290.
- L-methionine zwitterion + (6S)-5,6,7,8-tetrahydrofolate ⇌ homocysteine zwitterion + 5-methyltetrahydrofolate(2-) in the intracellular. 5-Methyltetrahydrofolate:L-homocysteine S-methyltransferase (EC 2.1.1.13, 2.1.1.14), encoded by DMR_21130 or MetaCyc_GHJL_2136_MONOMER. KEGG R00946.
- H2O + L-cystathionine dizwitterion ⇌ homocysteine zwitterion + NH4(+) + pyruvate in the intracellular. L-cystathionine L-homocysteine-lyase (deaminating; pyruvate-forming) (EC 4.4.1.8), encoded by DMR_08500 or DMR_37170 or DMR_37180 or MetaCyc_GHJL_3765_MONOMER or MetaCyc_GHJL_3766_MONOMER. KEGG R01286.
- S-adenosyl-L-homocysteine + H2O ⇌ homocysteine zwitterion + adenosine in the intracellular. S-Adenosyl-L-homocysteine hydrolase (EC 3.3.1.1), encoded by DMR_43440 or MetaCyc_GHJL_4399_MONOMER. KEGG R00192.
- O-acetyl-L-homoserine zwitterion + hydrogen sulfide ⇌ homocysteine zwitterion + acetate in the intracellular. O-acetyl-L-homoserine:hydrogen sulfide S-(3-amino-3-carboxypropyl)transferase (EC 2.5.1.49, 4.2.99.10, 4.2.99.8), encoded by DMR_07630 or MetaCyc_GHJL_771_MONOMER or MetaCyc_GHJL_2136_MONOMER. KEGG R01287.
- acetate + L-cysteine zwitterion ⇌ O-acetyl-L-serine zwitterion + hydrogen sulfide in the intracellular. O3-acetyl-L-serine:hydrogen-sulfide 2-amino-2-carboxyethyltransferase (EC 2.5.1.47, 2.5.1.49, 2.5.1.65, 4.2.99.8), encoded by DMR_17120 or DMR_37140 or MetaCyc_GHJL_1730_MONOMER or MetaCyc_GHJL_3109_MONOMER or MetaCyc_GHJL_3762_MONOMER. KEGG R00897.
- H(+) + S-sulfo-L-cysteine + acetate ⇌ trioxidosulfanidosulfate(1-) + O-acetyl-L-serine zwitterion in the intracellular. O3-Acetyl-L-serine acetate-lyase (adding hydrogen sulfide) (EC 2.5.1.47, 2.5.1.48), encoded by MetaCyc_GHJL_1730_MONOMER or MetaCyc_GHJL_3109_MONOMER or MetaCyc_GHJL_3762_MONOMER. KEGG R03132.
- H(+) + thioredoxin + trioxidosulfanidosulfate(1-) + O-acetyl-L-homoserine zwitterion ⇌ homocysteine zwitterion + thioredoxin disulfide + acetate + HSO(3)(-) in the intracellular. O-acetyl-L-homoserine acetate-lyase (L-homocysteine forming) (EC 2.5.1.49), encoded by DMR_07630. KEGG R02026.
- H(+) + acetate + L-cystathionine dizwitterion ⇌ L-cysteine zwitterion + O-acetyl-L-homoserine zwitterion in the intracellular. O-Acetyl-L-homoserine succinate-lyase (adding cysteine) (EC 2.5.1.48, 2.5.1.49, 4.2.99.9), encoded by MetaCyc_GHJL_859_MONOMER. KEGG R03217.
- H2O + L-cysteine zwitterion ⇌ H(+) + NH4(+) + pyruvate + hydrogen sulfide in the intracellular. L-Cysteine hydrogen-sulfide-lyase (deaminating; pyruvate-forming) (EC 4.1.99.1, 4.4.1.1, 4.4.1.8), encoded by DMR_08500 or DMR_37170 or DMR_37180. KEGG R00782.
- H2O + L-cystine zwitterion ⇌ NH4(+) + pyruvate + 3-disulfanyl-L-alanine zwitterion in the intracellular. L-Cystine L-Cysteine-lyase (deaminating) (EC 4.4.1.1, 4.4.1.8), encoded by DMR_08500 or DMR_37170 or DMR_37180. KEGG R02408.
- H(+) + H2O + O-succinyl-L-homoserinate(1-) ⇌ 2 H(+) + NH4(+) + 2-oxobutanoate + succinate(2-) in the intracellular. O-Succinyl-L-homoserine succinate-lyase (deaminating; 2-oxobutanoate-forming) (EC 2.5.1.48, 4.2.99.9), encoded by MetaCyc_GHJL_859_MONOMER. KEGG R00999.
- H2O + L-cystathionine dizwitterion ⇌ NH4(+) + 2-oxobutanoate + L-cysteine zwitterion in the intracellular. L-cystathionine cysteine-lyase (deaminating; 2-oxobutanoate-forming) (EC 4.4.1.1), encoded by MetaCyc_GHJL_1730_MONOMER. KEGG R01001.
- 2-oxoglutarate + L-cysteine zwitterion ⇌ 3-mercaptopyruvate + glutamate(1-) in the intracellular. L-cysteine:2-oxoglutarate aminotransferase (EC 2.6.1.1), encoded by DMR_34740 or DMR_45930. KEGG R00896.
- 2-oxoglutarate + L-cysteine zwitterion ⇌ 3-mercaptopyruvate + L-glutamate in the intracellular. L-Cysteine:2-oxoglutarate aminotransferase (EC 2.6.1.1, 2.6.1.3), encoded by DMR_34740 or DMR_45930. KEGG R00895.
- 2-oxoglutarate + L-cysteate(1-) ⇌ 3-sulfonatopyruvate(2-) + L-glutamate in the intracellular. L-cysteate:2-oxoglutarate aminotransferase (EC 2.6.1.1), encoded by DMR_34740 or DMR_45930 or MetaCyc_GHJL_3520_MONOMER or MetaCyc_GHJL_4564_MONOMER or MetaCyc_GHJL_4649_MONOMER. KEGG R02433.
- H(+) + NADH(2-) + 3-sulfonatopyruvate(2-) ⇌ (R)-3-sulfolactate + NAD(+) in the intracellular. (R)-2-hydroxyacid:NAD+ oxidoreductase (EC 1.1.1.-, 1.1.1.272, 1.1.1.337), no gene assigned. KEGG R07136.
- 2-oxoglutarate + 3-sulfino-L-alanine ⇌ 3-sulfinyl-pyruvate + L-glutamate in the intracellular. 3-sulfino-L-alanine:2-oxoglutarate aminotransferase (EC 2.6.1.-, 2.6.1.1), encoded by DMR_34740 or DMR_45930. KEGG R02619.
- H(+) + succinate(2-) + L-cystathionine dizwitterion ⇌ L-cysteine zwitterion + O-succinyl-L-homoserinate(1-) in the intracellular. O-Succinyl-L-homoserine succinate-lyase (adding cysteine) (EC 2.5.1.48, 4.2.99.9), encoded by MetaCyc_GHJL_859_MONOMER. KEGG R03260.
- H(+) + S-adenosyl-L-homocysteine + L-methionine zwitterion ⇌ homocysteine zwitterion + S-adenosyl-L-methionine in the intracellular. S-Adenosyl-L-methionine:L-homocysteine S-methyltransferase (EC 2.1.1.-, 2.1.1.10), encoded by DMR_21130. KEGG R00650.
- H2O + ATP + L-methionine zwitterion ⇌ diphosphate(3-) + S-adenosyl-L-methionine + phosphate in the intracellular. ATP:L-methionine S-adenosyltransferase (EC 2.5.1.6), encoded by DMR_42050 or MetaCyc_GHJL_4260_MONOMER. KEGG R00177.
- H(+) + S-adenosyl-L-methionine ⇌ CO(2) + S-adenosylmethioninaminium in the intracellular. S-adenosyl-L-methionine carboxy-lyase [(5-deoxy-5-adenosyl)(3-aminopropyl)methylsulfonium-forming] (EC 4.1.1.50), no gene assigned. KEGG R00178.
- H(+) + spermidine(3+) + 5'-S-methyl-5'-thioadenosine ⇌ putrescine + S-adenosylmethioninaminium in the intracellular. S-adenosylmethioninamine:putrescine 3-aminopropyltransferase (EC 2.5.1.16), encoded by MetaCyc_GHJL_2360_MONOMER. KEGG R01920.
- H(+) + 5'-S-methyl-5'-thioadenosine + spermine(4+) ⇌ spermidine(3+) + S-adenosylmethioninaminium in the intracellular. S-adenosylmethioninamine:spermidine 3-aminopropyltransferase (EC 2.5.1.16, 2.5.1.22), encoded by MetaCyc_GHJL_2360_MONOMER. KEGG R02869.
- homocysteine zwitterion + betaine ⇌ N,N-dimethylglycine zwitterion + L-methionine zwitterion in the intracellular. Trimethylaminoacetate:L-homosysteine S-methyltransferase (EC 2.1.1.5), encoded by DMR_21130. KEGG R02821.
- homocysteine zwitterion + 5-methyltetrahydropteroyltri-L-glutamate(4-) ⇌ tetrahydropteroyltri-L-glutamate(4-) + L-methionine zwitterion in the intracellular. 5-Methyltetrahydropteroyltri-L-glutamate:L-homocysteine S-methyltransferase (EC 2.1.1.14), encoded by DMR_21130 or MetaCyc_GHJL_2136_MONOMER. KEGG R04405.
- homocysteine zwitterion + (S)-4,5-dihydroxypentane-2,3-dione ⇌ S-(5-deoxy-D-ribos-5-yl)-L-homocysteine zwitterion in the intracellular. S-(5-deoxy-D-ribos-5-yl)-L-homocysteine homocysteine-lyase [(4S)-4,5-dihydroxypentan-2,3-dione-forming] (EC 4.4.1.21), no gene assigned. KEGG R01291.
- adenine + S-(5-deoxy-D-ribos-5-yl)-L-homocysteine zwitterion ⇌ S-adenosyl-L-homocysteine + H2O in the intracellular. S-Adenosyl-L-homocysteine homocysteinylribohydrolase (EC 3.2.2.9), no gene assigned. KEGG R00194.
- S-methyl-5-thio-alpha-D-ribose 1-phosphate(2-) ⇌ S-methyl-5-thio-D-ribulose 1-phosphate(2-) in the intracellular. 5-Methylthio-5-deoxy-D-ribose-1-phosphate ketol-isomerase (EC 5.3.1.23), encoded by DMR_31410 or MetaCyc_GHJL_3183_MONOMER. KEGG R04420.
- adenine + S-methyl-5-thio-alpha-D-ribose 1-phosphate(2-) ⇌ 5'-S-methyl-5'-thioadenosine + phosphate in the intracellular. S-methyl-5'-thioadenosine:phosphate S-methyl-5-thio-alpha-D-ribosyl-transferase (EC 2.4.2.28), encoded by DMR_26000 or MetaCyc_GHJL_2629_MONOMER. KEGG R01402.

Genes: DMR_17890, MetaCyc_GHJL_1808_MONOMER, DMR_16050, MetaCyc_GHJL_1619_MONOMER, DMR_28990, MetaCyc_GHJL_2929_MONOMER, DMR_31410, MetaCyc_GHJL_3183_MONOMER, DMR_26000, MetaCyc_GHJL_2629_MONOMER, DMR_21130, MetaCyc_GHJL_2136_MONOMER, DMR_08500, DMR_37170, DMR_37180, MetaCyc_GHJL_3765_MONOMER, MetaCyc_GHJL_3766_MONOMER, DMR_42050, MetaCyc_GHJL_4260_MONOMER, DMR_43440, MetaCyc_GHJL_4399_MONOMER, DMR_17120, DMR_37140, MetaCyc_GHJL_1730_MONOMER, MetaCyc_GHJL_3109_MONOMER, MetaCyc_GHJL_3762_MONOMER, DMR_17130, DMR_37080, MetaCyc_GHJL_1731_MONOMER, MetaCyc_GHJL_3756_MONOMER, DMR_15470, DMR_34740, DMR_45930, MetaCyc_GHJL_3520_MONOMER, MetaCyc_GHJL_4564_MONOMER, MetaCyc_GHJL_4649_MONOMER, DMR_15680, MetaCyc_GHJL_1582_MONOMER, DMR_07630, MetaCyc_GHJL_771_MONOMER, MetaCyc_GHJL_2360_MONOMER, MetaCyc_GHJL_859_MONOMER